Glycosphingolipid metabolism in Homo sapiens
Subsystem of blankName (saracardoso/Metabolic_Models), a genome-scale metabolic model of Homo sapiens. It holds 21 reactions and 78 genes.

- glucosylceramide pool + H2O -> ceramide pool + glucose in the lysosome. MAR00787 (EC 3.2.1.45), encoded by GBA1 or SAPCD1. KEGG R01498; MetaNetX MNXR124672.
- dehydroepiandrosterone sulfate + H2O -> dehydroepiandrosterone + H+ + sulfate in the cytosol. MAR00794 (EC 3.1.6.2), encoded by STS. KEGG R03404; MetaNetX MNXR104605.
- H2O + SM pool -> ceramide pool + H+ + phosphocholine in the lysosome. MAR00797 (EC 3.1.4.12), encoded by SMPD3 or SMPD2 or SMPD4 or SMPD1 or ENPP7. KEGG R02541; MetaNetX MNXR124675.
- globoside + H2O -> globotriaosylceramide + N-acetylgalactosamine in the lysosome. MAR00808 (EC 3.2.1.52), encoded by HEXB or HEXD or HEXA. KEGG R05963; MetaNetX MNXR124158.
- globotriaosylceramide + H2O -> galactose + LacCer pool in the lysosome. MAR00804 (EC 3.2.1.52), encoded by HEXB or HEXD or HEXA. KEGG R05961; MetaNetX MNXR108717, MNXR124159.
- GM1 + H2O -> galactose + GM2 in the lysosome. MAR00832 (EC 3.2.1.23), encoded by LCT and GLB1L and GLB1 and TMPPE. KEGG R06010; MetaNetX MNXR124157.
- GM2 + GM2A -> GM2A-GM2 in the lysosome. MAR00835, encoded by GM2A.
- GM2A-GM2 + H2O -> GM2A + GM3 + N-acetylgalactosamine in the lysosome. MAR00836 (EC 3.2.1.52), encoded by HEXB or HEXD or HEXA.
- GM3 + H2O -> LacCer pool + N-acetylneuraminate in the lysosome. MAR00826 (EC 3.2.1.18), encoded by NEU2 or NEU3 or NEU4 or NEU1. KEGG R05999; MetaNetX MNXR124673.
- H2O + psychosine -> galactose + sphingosine in the lysosome. MAR00914 (EC 3.2.1.46), encoded by GALC. PMID 8281145. MetaNetX MNXR103720.
- ceramide pool + UDP-galactose -> D-galactosyl-N-acylsphingosine + H+ + UDP in the cytosol. MAR00919 (EC 2.4.1.45), encoded by UGT8. PMID 9125199, 423891, 423891, 423891, 9125199, 9125199. KEGG R01500; MetaNetX MNXR103717.
- D-galactosyl-N-acylsphingosine + UDP-galactose -> digalactosylceramide + H+ + UDP in the cytosol. MAR00924 (EC 2.4.1.-), encoded by GLT8D1 or B4GALT7 or PIGV or PIGB or POMGNT1 or B4GALT1 or UGGT2 or GALNTL5 or GALNT7 or B4GALT2 or A4GNT or B4GALT6 or PIGZ or GLT8D2 or B4GALT4 or GCNT7 or STT3A or UGGT1 or B4GALNT3 or PIGM or OGT or GBGT1 or B3GNT7 or B4GALT5 or B4GALT3 or B3GALT2 or B3GALNT2 or POGLUT1 or STT3B or B4GALNT2 or MGAT5B or B3GNT2 or B3GALT1 or FUT9 or POFUT3 or QTGAL or B3GNT4 or B3GNT5 or B3GNT8 or B3GNT3 or FUT7 or B4GALNT4 or B3GALT5 or B3GLCT or ALG1L1P or FUT4 or POFUT4 or B3GNT6 or GLT6D1 or MGAT4D or B3GNT9 or ALG1L2. PMID 7930586, 7930586, 7930586. KEGG R04016; MetaNetX MNXR96196.
- ceramide pool + UDP-galactose -> D-galactosyl-N-acylsphingosine + H+ + UDP in the Golgi apparatus. MAR00920 (EC 2.4.1.45), encoded by UGT8. PMID 9125199, 423891, 423891, 423891, 9125199, 9125199. KEGG R01500; MetaNetX MNXR103717.
- D-galactosyl-N-acylsphingosine + UDP-galactose -> digalactosylceramide + H+ + UDP in the Golgi apparatus. MAR00925 (EC 2.4.1.-), encoded by GLT8D1 or B4GALT7 or PIGV or PIGB or POMGNT1 or B4GALT1 or UGGT2 or GALNTL5 or GALNT7 or B4GALT2 or A4GNT or B4GALT6 or PIGZ or GLT8D2 or B4GALT4 or GCNT7 or STT3A or UGGT1 or B4GALNT3 or PIGM or OGT or GBGT1 or B3GNT7 or B4GALT5 or B4GALT3 or B3GALT2 or B3GALNT2 or POGLUT1 or STT3B or B4GALNT2 or MGAT5B or B3GNT2 or B3GALT1 or FUT9 or POFUT3 or QTGAL or B3GNT4 or B3GNT5 or B3GNT8 or B3GNT3 or FUT7 or B4GALNT4 or B3GALT5 or B3GLCT or ALG1L1P or FUT4 or POFUT4 or B3GNT6 or GLT6D1 or MGAT4D or B3GNT9 or ALG1L2. PMID 7930586, 7930586, 7930586. KEGG R04016; MetaNetX MNXR96195. Closed in the default model.
- ceramide pool + UDP-galactose -> D-galactosyl-N-acylsphingosine + H+ + UDP in the endoplasmic reticulum. MAR00921 (EC 2.4.1.45), encoded by UGT8. PMID 9125199, 423891, 423891, 423891, 9125199, 9125199. KEGG R01500; MetaNetX MNXR103717.
- glucosylceramide pool + UDP-galactose -> H+ + LacCer pool + UDP in the cytosol. MAR00926 (EC 2.4.1.-), encoded by GLT8D1 or B4GALT7 or PIGV or PIGB or POMGNT1 or B4GALT1 or UGGT2 or GALNTL5 or GALNT7 or B4GALT2 or A4GNT or B4GALT6 or PIGZ or GLT8D2 or B4GALT4 or GCNT7 or STT3A or UGGT1 or B4GALNT3 or PIGM or OGT or GBGT1 or B3GNT7 or B4GALT5 or B4GALT3 or B3GALT2 or B3GALNT2 or POGLUT1 or STT3B or B4GALNT2 or MGAT5B or B3GNT2 or B3GALT1 or FUT9 or POFUT3 or QTGAL or B3GNT4 or B3GNT5 or B3GNT8 or B3GNT3 or FUT7 or B4GALNT4 or B3GALT5 or B3GLCT or ALG1L1P or FUT4 or POFUT4 or B3GNT6 or GLT6D1 or MGAT4D or B3GNT9 or ALG1L2. PMID 11172001, 11172001, 11172001. KEGG R03354; MetaNetX MNXR103718. Closed in the default model.
- UDP-galactose + ceramide pool -> H+ + UDP + D-galactosyl-N-acylsphingosine in the extracellular. N-Acylsphingosine Galactosyltransferase (EC 2.4.1.47), no gene assigned. PMID 423891, 9125199. MetaNetX MNXR103717. Closed in the default model.
- UDP-galactose + ceramide pool -> H+ + UDP + D-galactosyl-N-acylsphingosine in the nucleus. N-Acylsphingosine Galactosyltransferase (EC 2.4.1.47), no gene assigned. PMID 423891, 9125199. MetaNetX MNXR103717. Closed in the default model.
- H2O + sulfatide -> D-galactosyl-N-acylsphingosine + H+ + sulfate in the lysosome. MAR00790 (EC 3.1.6.8), encoded by ARSD or ARSA or ARSL. KEGG R04856; MetaNetX MNXR109169.
- D-galactosyl-N-acylsphingosine + PAPS -> H+ + PAP + sulfatide in the lysosome. MAR00792 (EC 2.8.2.11), encoded by GAL3ST1. KEGG R04017; MetaNetX MNXR108594.
- D-galactosyl-N-acylsphingosine + H2O -> ceramide pool + glucose in the lysosome. MAR00793 (EC 3.2.1.46), encoded by GALC. MetaNetX MNXR124677.

Genes: GBA1, SAPCD1, ARSD, ARSA, ARSL, GAL3ST1, GALC, STS, SMPD3, SMPD2, SMPD4, SMPD1, ENPP7, HEXB, HEXD, HEXA, NEU2, NEU3, NEU4, NEU1, LCT, GLB1L, GLB1, TMPPE, GM2A, UGT8, GLT8D1, B4GALT7, PIGV, PIGB, POMGNT1, B4GALT1, UGGT2, GALNTL5, GALNT7, B4GALT2, A4GNT, B4GALT6, PIGZ, GLT8D2, B4GALT4, GCNT7, STT3A, UGGT1, B4GALNT3, PIGM, OGT, GBGT1, B3GNT7, B4GALT5, B4GALT3, B3GALT2, B3GALNT2, POGLUT1, STT3B, B4GALNT2, MGAT5B, B3GNT2, B3GALT1, FUT9, POFUT3, QTGAL, B3GNT4, B3GNT5, B3GNT8, B3GNT3, FUT7, B4GALNT4, B3GALT5, B3GLCT, ALG1L1P, FUT4, POFUT4, B3GNT6, GLT6D1, MGAT4D, B3GNT9, ALG1L2